Organism: Mus musculus
Category: Metabolite Pathway / Metabolic

Description:
A triglyceride (TG, triacylglycerol, TAG, or triacylglyceride) is an ester derived from glycerol and three fatty acids. Triglycerides are the main constituents of body fat in humans and other animals, as well as vegetable fat. They are also present in the blood to enable the bidirectional transference of adipose fat and blood glucose from the liver, and are a major component of human skin oils. (Wikipedia) De novo biosynthesis of triglycerides is also known as the phosphatidic acid pathway, and it is mainly associated with the liver and adipose tissue. All membrane-localized enzymes are coloured dark green in the image. First, dihydroxyacetone phosphate (or glycerone phosphate) from glycolysis is used by the cytosolic enzyme glycerol-3-phosphate dehydrogenase [NAD(+)] to synthesize sn-glycerol 3-phosphate. Second, the mitochondrial outer membrane enzyme glycerol-3-phosphate acyltransferase esterifies an acyl-group to the sn-1 position of sn-glycerol 3-phosphate to form 1-acyl-sn-glycerol 3-phosphate (lysophosphatidic acid or LPA). The next three steps are localized to the endoplasmic reticulum membrane. The enzyme 1-acyl-sn-glycerol-3-phosphate acyltransferase converts LPA into phosphatidic acid (1,2-diacyl-sn-glycerol 3-phosphate) by esterifying an acyl-group to the sn-2 position of the glycerol backbone. Next, magnesium-dependent phosphatidate phosphatase catalyzes the conversion of phosphatidic acid into diacylglycerol. Last, the enzyme diacylglycerol O-acyltransferase synthesizes triacylglycerol from diacylglycerol and a fatty acyl-CoA.

Reactions among these elements:
1. Dihydroxyacetone phosphate + NADH => Glycerol 3-phosphate + NAD; enzyme: Glycerol-3-phosphate dehydrogenase [NAD(+)], cytoplasmic (Gpd1)
2. Octanoyl-CoA + Glycerol 3-phosphate => Coenzyme A + LysoPA(8:0/0:0); enzyme: Glycerol-3-phosphate acyltransferase (Gpam)
3. LysoPA(8:0/0:0) + Isotetracosanoyl-CoA => Coenzyme A + PA(8:0/i-24:0); enzyme: 1-Acyl-sn-glycerol-3-phosphate acyltransferase (Agpat2)
4. PA(8:0/i-24:0) + Water => DG(8:0/i-24:0/0:0) + Phosphate; enzyme: Phosphatidate phosphatase (Lpin1)
5. DG(8:0/i-24:0/0:0) + Isoheptadecanoyl-CoA => TG(8:0/i-24:0/i-17:0) + Coenzyme A; enzyme: Diacylglycerol O-acyltransferase

Proteins:
Glycerol-3-phosphate dehydrogenase [NAD(+)], cytoplasmic (Gpd1, P13707)

Metabolites:
Coenzyme A; DG(8:0/i-24:0/0:0); Dihydroxyacetone phosphate; Glycerol 3-phosphate; Hydrogen Ion; Isoheptadecanoyl-CoA; Isotetracosanoyl-CoA; LysoPA(8:0/0:0); NAD; NADH; Octanoyl-CoA; PA(8:0/i-24:0); Phosphate; TG(8:0/i-24:0/i-17:0); Water

References:
PMID 3027100, PMID 3755721, PMID 3015943, PMID 1721057, PMID 16682971, PMID 16141072, PMID 9299423, PMID 14656967, PMID 15367102, PMID 11792863, PMID 11138012, PMID 9789033

Pathway: De Novo Triacylglycerol Biosynthesis TG(8:0/i-24:0/i-17:0) (SMP0146148)